One subsystem of Path2Models BMID000000140471, a genome-scale metabolic model of Cyanothece sp. (strain PCC 7822): 15 reactions and 20 genes.
The model assigns no subsystems; reactions are grouped by the KEGG pathway of their KEGG reaction, so a group may be only a fragment of its pathway. Arrows are two-way because the pipeline did not curate directions.

1. UDP-N-acetylmuramoyl-L-alanyl-D-glutamyl-meso-2,6-diaminoheptanedioate:D-alanyl-D-alanine ligase(ADP-forming), EC 6.3.2.10, 6.3.2.15
   H(+) + UDP-N-acetylmuramoyl-L-alanyl-D-glutamyl-6-carboxy-L-lysyl-D-alanyl-D-alanine + ADP + phosphate <-> UDP-N-acetylmuramoyl-L-alanyl-D-gamma-glutamyl-meso-2,6-diaminoheptanedioate(4-) + ATP + D-alanyl-D-alanine  (intracellular)
   Genes: Cyan7822_3389 or MetaCyc_GJAC_3427_MONOMER
   KEGG R04617

2. D-alanine:D-alanine ligase (ADP-forming), EC 6.3.2.4
   H(+) + D-alanyl-D-alanine + ADP + phosphate <-> 2 D-alanine zwitterion + ATP  (intracellular)
   Genes: Cyan7822_1355 or MetaCyc_GJAC_1375_MONOMER
   KEGG R01150

3. UDP-N-acetylmuramoyl-L-alanyl-D-glutamyl-L-lysine:alanyl-D-alanine ligase (ADP-forming), EC 6.3.2.10
   H(+) + ADP + UDP-N-acetyl-alpha-D-muramoyl-L-alanyl-gamma-D-glutamyl-L-lysyl-D-alanyl-D-alanine + phosphate <-> ATP + D-alanyl-D-alanine + UDP-N-acetylmuramoyl-L-alanyl-D-gamma-glutamyl-L-lysine(3-)  (intracellular)
   Genes: Cyan7822_3389
   KEGG R04573

4. UDP-N-acetylmuramoyl-L-alanyl-D-glutamate:(L)-meso-2,6-diaminoheptanedioate gamma-ligase (ADP-forming), EC 6.3.2.13
   H(+) + UDP-N-acetylmuramoyl-L-alanyl-D-gamma-glutamyl-meso-2,6-diaminoheptanedioate(4-) + ADP + phosphate <-> ATP + meso-2,6-diaminopimelic acid dizwitterion + UDP-N-acetylmuramoyl-L-alanyl-D-glutamate(4-)  (intracellular)
   Genes: Cyan7822_0796 or MetaCyc_GJAC_804_MONOMER
   KEGG R02788

5. UDP-N-acetylmuramoyl-L-alanine:D-glutamate ligase(ADP-forming), EC 6.3.2.9
   H(+) + ADP + phosphate + UDP-N-acetylmuramoyl-L-alanyl-D-glutamate(4-) <-> UDP-N-acetylmuramoyl-L-alaninate(3-) + ATP + D-glutamate  (intracellular)
   Genes: Cyan7822_4994 or MetaCyc_GJAC_5046_MONOMER
   KEGG R02783

6. UDP-N-acetylmuramate:L-alanine ligase (ADP-forming), EC 6.3.2.8
   H(+) + UDP-N-acetylmuramoyl-L-alaninate(3-) + ADP + phosphate <-> ATP + L-alanine zwitterion + UDP-N-acetyl-alpha-D-muramate  (intracellular)
   Genes: Cyan7822_4637 or MetaCyc_GJAC_4686_MONOMER
   KEGG R03193

7. UDP-N-acetylmuramate:NADP+ oxidoreductase, EC 1.1.1.158
   H(+) + NADH(2-) + UDP-N-acetyl-3-O-(1-carboxylatovinyl)-alpha-D-glucosamine <-> UDP-N-acetyl-alpha-D-muramate + NAD(+)  (intracellular)
   Genes: Cyan7822_4636
   KEGG R03191

8. UDP-N-acetylmuramate:NADP+ oxidoreductase, EC 1.1.1.158
   H(+) + UDP-N-acetyl-3-O-(1-carboxylatovinyl)-alpha-D-glucosamine + NADPH <-> NADP(+) + UDP-N-acetyl-alpha-D-muramate  (intracellular)
   Genes: Cyan7822_4636 or MetaCyc_GJAC_4685_MONOMER
   KEGG R03192

9. undecaprenyl-diphosphate phosphohydrolase, EC 3.6.1.27
   H2O + Undecaprenyl diphosphate <-> H(+) + ditrans,octacis-undecaprenyl phosphate + phosphate  (intracellular)
   Genes: Cyan7822_1797
   KEGG R05627

10. UDPMurAc(oyl-L-Ala-D-gamma-Glu-L-Lys-D-Ala-D-Ala):undecaprenyl-phosphate phospho-N-acetylmuramoyl-pentapeptide-transferase, EC 2.7.8.13
   undecaprenyldiphosphonato-N-acetylmuramoyl-L-alanyl-D-gamma-glutamyl-L-lysyl-D-alanyl-D-alanine + UMP(2-) <-> UDP-N-acetyl-alpha-D-muramoyl-L-alanyl-gamma-D-glutamyl-L-lysyl-D-alanyl-D-alanine + ditrans,octacis-undecaprenyl phosphate  (intracellular)
   Genes: Cyan7822_3326
   KEGG R05629

11. UDP-N-acetylmuramoyl-L-alanyl-gamma-D-glutamyl-meso-2,6-diaminopimeloyl-D-alanyl-D-alanine:undecaprenyl-phosphate phospho-N-acetylmuramoyl-pentapeptide-transferase, EC 2.7.8.13
   UDP-N-acetylmuramoyl-L-alanyl-D-glutamyl-6-carboxy-L-lysyl-D-alanyl-D-alanine + ditrans,octacis-undecaprenyl phosphate <-> N-acetylmuramoyl-L-alanyl-D-glutamyl-meso-2,6-diaminopimelyl-D-alanyl-D-alanine-diphosphoundecaprenol + UMP(2-)  (intracellular)
   Genes: Cyan7822_3326 or MetaCyc_GJAC_3364_MONOMER
   KEGG R05630

12. UDP-N-acetyl-D-glucosamine:undecaprenyl-diphospho-N-acetylmuramoyl-L-alanyl-gamma-D-glutamyl-meso-2,6-diaminopimeloyl-D-alanyl-D-alanine 4-beta-N-acetylglucosaminlytransferase, EC 2.4.1.227
   H(+) + N-acetylmuramoyl-L-alanyl-D-glutamyl-meso-2,6-diaminopimelyl-D-alanyl-D-alanine-diphosphoundecaprenyl-N-acetylglucosamine + UDP <-> N-acetylmuramoyl-L-alanyl-D-glutamyl-meso-2,6-diaminopimelyl-D-alanyl-D-alanine-diphosphoundecaprenol + UDP-N-acetyl-alpha-D-glucosamine(2-)  (intracellular)
   Genes: Cyan7822_5231 or MetaCyc_GJAC_5284_MONOMER
   KEGG R05032, R06174

13. Phosphoenolpyruvate:UDP-N-acetyl-D-glucosamine 1-carboxyvinyl-transferase, EC 2.5.1.7
   UDP-N-acetyl-alpha-D-glucosamine(2-) + phosphoenolpyruvate <-> UDP-N-acetyl-3-O-(1-carboxylatovinyl)-alpha-D-glucosamine + phosphate  (intracellular)
   Genes: Cyan7822_1094 or MetaCyc_GJAC_1110_MONOMER
   KEGG R00660

14. UDP-N-acetyl-D-glucosamine:N-acetyl-alpha-D-muramyl(oyl-L-Ala-gamma-D-Glu-L-Lys-D-Ala-D-Ala)-diphosphoundecaprenol 4-beta-N-acetylglucosaminlytransferase, EC 2.4.1.227
   H(+) + undecaprenyldiphosphonato-N-acetyl-(N-acetylglucosaminyl)muramoyl-L-alanyl-gamma-D-glutamyl-L-lysyl-D-alanyl-D-alanine + UDP <-> undecaprenyldiphosphonato-N-acetylmuramoyl-L-alanyl-D-gamma-glutamyl-L-lysyl-D-alanyl-D-alanine + UDP-N-acetyl-alpha-D-glucosamine(2-)  (intracellular)
   Genes: Cyan7822_5231
   KEGG R05662, R06173

15. ATP:undecaprenol phosphotransferase, EC 2.7.1.66
   H(+) + ADP + ditrans,octacis-undecaprenyl phosphate <-> ATP + di-trans,poly-cis-undecaprenol  (intracellular)
   Genes: MetaCyc_GJAC_1824_MONOMER
   KEGG R05626

Subsystem: Peptidoglycan biosynthesis